Fatty acid elongation in Pseudomonas stutzeri RCH2
Subsystem of Path2Models BMID000000142772, a genome-scale metabolic model of Pseudomonas stutzeri RCH2. It holds 20 reactions and 15 genes.
The model assigns no subsystems; reactions are grouped by the KEGG pathway of their KEGG reaction, so a group may be only a fragment of its pathway. Arrows are two-way because the pipeline did not curate directions.

- CoA + 3-oxohexanoyl-CoA ⇌ acetyl-CoA(4-) + butanoyl-CoA in the intracellular. butanoyl-CoA:acetyl-CoA C-butanoyltransferase (EC 2.3.1.155, 2.3.1.16, 2.3.1.9), encoded by Psest_1076 or Psest_1829 or Psest_2446 or Psest_2476.
- H(+) + NADH(2-) + 3-oxohexanoyl-CoA ⇌ (S)-3-hydroxyhexanoyl-CoA + NAD(+) in the intracellular. (S)-hydroxyhexanoyl-CoA:NAD+ oxidoreductase (EC 1.1.1.211, 1.1.1.35), encoded by Psest_2654 or Psest_4235.
- H2O + trans-hex-2-enoyl-CoA ⇌ (S)-3-hydroxyhexanoyl-CoA in the intracellular. (S)-Hydroxyhexanoyl-CoA hydro-lyase (EC 4.2.1.-, 4.2.1.17, 4.2.1.74), encoded by Psest_2076 or Psest_2437 or Psest_2654 or Psest_2720.
- H(+) + NADH(2-) + 3-oxooctanoyl-CoA ⇌ (S)-3-hydroxyoctanoyl-CoA + NAD(+) in the intracellular. (S)-hydroxyoctanoyl-CoA:NAD+ oxidoreductase (EC 1.1.1.211, 1.1.1.35), encoded by Psest_2654 or Psest_4235.
- H2O + trans-oct-2-enoyl-CoA ⇌ (S)-3-hydroxyoctanoyl-CoA in the intracellular. (S)-Hydroxyoctanoyl-CoA hydro-lyase (EC 4.2.1.17, 4.2.1.74), encoded by Psest_2076 or Psest_2437 or Psest_2654 or Psest_2720.
- H(+) + NADH(2-) + 3-oxodecanoyl-CoA ⇌ (S)-3-hydroxydecanoyl-CoA + NAD(+) in the intracellular. (S)-hydroxydecanoyl-CoA:NAD+ oxidoreductase (EC 1.1.1.211, 1.1.1.35), encoded by Psest_2654 or Psest_4235.
- H2O + trans-dec-2-enoyl-CoA ⇌ (S)-3-hydroxydecanoyl-CoA in the intracellular. (S)-Hydroxydecanoyl-CoA hydro-lyase (EC 4.2.1.17, 4.2.1.74), encoded by Psest_2076 or Psest_2437 or Psest_2654 or Psest_2720.
- H(+) + NADH(2-) + 3-oxolauroyl-CoA ⇌ (S)-3-hydroxylauroyl-CoA + NAD(+) in the intracellular. (S)-3-hydroxydodecanoyl-CoA:NAD+ oxidoreductase (EC 1.1.1.211, 1.1.1.35), encoded by Psest_2654 or Psest_4235.
- H2O + trans-dodec-2-enoyl-CoA(4-) ⇌ (S)-3-hydroxylauroyl-CoA in the intracellular. (S)-3-Hydroxydodecanoyl-CoA hydro-lyase (EC 4.2.1.17, 4.2.1.74), encoded by Psest_2076 or Psest_2437 or Psest_2654 or Psest_2720.
- H(+) + NADH(2-) + 3-oxotetradecanoyl-CoA ⇌ (S)-3-hydroxytetradecanoyl-CoA + NAD(+) in the intracellular. (S)-3-Hydroxytetradecanoyl-CoA:NAD+ oxidoreductase (EC 1.1.1.211, 1.1.1.35), encoded by Psest_2654 or Psest_4235.
- H2O + trans-tetradec-2-enoyl-CoA ⇌ (S)-3-hydroxytetradecanoyl-CoA in the intracellular. (S)-3-Hydroxytetradecanoyl-CoA hydro-lyase (EC 4.2.1.17, 4.2.1.74), encoded by Psest_2076 or Psest_2437 or Psest_2654 or Psest_2720.
- H(+) + NADH(2-) + 3-oxopalmitoyl-CoA(4-) ⇌ NAD(+) + (S)-3-hydroxypalmitoyl-CoA in the intracellular. (S)-3-Hydroxyhexadecanoyl-CoA:NAD+ oxidoreductase (EC 1.1.1.211, 1.1.1.35), encoded by Psest_2654 or Psest_4235.
- H2O + (E)-hexadec-2-enoyl-CoA ⇌ (S)-3-hydroxypalmitoyl-CoA in the intracellular. (S)-3-Hydroxyhexadecanoyl-CoA hydro-lyase (EC 4.2.1.17, 4.2.1.74), encoded by Psest_2076 or Psest_2437 or Psest_2654 or Psest_2720.
- H(+) + (E)-hexadec-2-enoyl-CoA + NADPH ⇌ NADP(+) + palmitoyl-CoA in the intracellular. hexadecanoyl-CoA:NADP+ trans-2-oxidoreductase (EC 1.3.1.38, 1.3.1.8), encoded by Psest_2728.
- H(+) + NADPH + trans-tetradec-2-enoyl-CoA ⇌ myristoyl-CoA(4-) + NADP(+) in the intracellular. trans-Tetradec-2-enoyl-CoA reductase (EC 1.3.1.38, 1.3.1.8), encoded by Psest_2728.
- H(+) + NADPH + trans-dodec-2-enoyl-CoA(4-) ⇌ lauroyl-CoA(4-) + NADP(+) in the intracellular. trans-Dodec-2-enoyl-CoA reductase (EC 1.3.1.38, 1.3.1.8), encoded by Psest_2728.
- H(+) + trans-dec-2-enoyl-CoA + NADPH ⇌ decanoyl-CoA + NADP(+) in the intracellular. trans-Dec-2-enoyl-CoA reductase (EC 1.3.1.38, 1.3.1.8), encoded by Psest_2728.
- H(+) + NADPH + trans-oct-2-enoyl-CoA ⇌ octanoyl-CoA(4-) + NADP(+) in the intracellular. trans-Oct-2-enoyl-CoA reductase (EC 1.3.1.38, 1.3.1.8), encoded by Psest_2728.
- H(+) + NADPH + trans-hex-2-enoyl-CoA ⇌ NADP(+) + hexanoyl-CoA in the intracellular. trans-Hex-2-enoyl-CoA reductase (EC 1.3.1.38, 1.3.1.8), encoded by Psest_2728.
- H2O + palmitoyl-CoA ⇌ H(+) + palmitate + CoA in the intracellular. Palmitoyl-CoA hydrolase (EC 3.1.2.2, 3.1.2.22), encoded by Psest_0218 or Psest_3499 or Psest_2336 or Psest_1334 or Psest_1335.

Genes: Psest_1076, Psest_1829, Psest_2446, Psest_2476, Psest_2654, Psest_4235, Psest_2076, Psest_2437, Psest_2720, Psest_0218, Psest_3499, Psest_2336, Psest_1334, Psest_1335, Psest_2728